Ubiquinone and other terpenoid-quinone biosynthesis in Streptococcus dysgalactiae subsp. equisimilis AC-2713
Subsystem of Path2Models BMID000000142589, a genome-scale metabolic model of Streptococcus dysgalactiae subsp. equisimilis AC-2713. It holds 2 reactions and 1 gene.
The model assigns no subsystems; reactions are grouped by the KEGG pathway of their KEGG reaction, so a group may be only a fragment of its pathway. Arrows are two-way because the pipeline did not curate directions.

1. all-trans-polyprenyl diphosphate:1,4-dihydroxy-2-naphthoate polyprenyltransferase, EC 2.5.1.74
   1,4-dihydroxy-2-naphthoate + all-trans-Octaprenyl diphosphate <-> diphosphate(3-) + CO(2) + 2-Demethylmenaquinone  (intracellular)
   Genes: SDSE_0119

2. R06858, EC 2.5.1.-
   1,4-dihydroxy-2-naphthoate + Phytyl diphosphate <-> diphosphate(3-) + CO(2) + demethylphylloquinone  (intracellular)
   Genes: SDSE_0119